One subsystem of output_pathwaytools_UTI89 (PaulineGHG/aucomana), a genome-scale metabolic model of an organism or community that the file does not name: 3 reactions and 6 genes.

reaction | equation | compartment | EC | gene rule | PMID
putative electron transport protein YccM | 2 an oxidized ferredoxin [iron-sulfur] cluster + pyruvate + CoA <=> acetyl-CoA + CO2 + 2 a reduced ferredoxin [iron-sulfur] cluster + H+ | cytosol | - | UTI89_C1055 | -
putative acetyl-CoA:acetoacetyl-CoA transferase | acetyl-CoA + acetoacetate <=> acetate + acetoacetyl-CoA | cytosol | - | UTI89_C4810 | -
acetyl-CoA acetyltransferase | 2 acetyl-CoA <=> CoA + acetoacetyl-CoA | cytosol | - | (UTI89_C2506) or (UTI89_C4430) or (UTI89_C2626) or (UTI89_C3247) | -

Genes: UTI89_C4810, UTI89_C2506, UTI89_C4430, UTI89_C2626, UTI89_C3247, UTI89_C1055

Subsystem: pyruvate fermentation to acetone